cob(II)yrinate a,c-diamide biosynthesis I (early cobalt insertion) in an organism or community that the file does not name
Subsystem of BH (cumbof/muODE), a genome-scale metabolic model of an organism or community that the file does not name. It holds 7 reactions and 4 genes.

1. S-Adenosyl-L-methionine:uroporphyrin-III C-methyltransferase, EC 2.1.1.107
   2 S-Adenosyl-L-methionine + UroporphyrinogenIII ⇌ H+ + 2 S-Adenosyl-homocysteine + Precorrin 2  (cytosol)
   Genes: CP136423_1_1419

2. precorrin-3B C17-methyltransferase, EC 2.1.1.272
   S-Adenosyl-L-methionine + Cobalt-precorrin 3 ⇌ S-Adenosyl-homocysteine + Cobalt-precorrin 4  (cytosol)

3. S-adenosyl-L-methionine:uroporphyrinogen-III C-methyltransferase, EC 2.1.1.107
   S-Adenosyl-L-methionine + UroporphyrinogenIII ⇌ H+ + S-Adenosyl-homocysteine + Precorrin 1  (cytosol)
   Genes: CP136423_1_1419

4. S-adenosyl-L-methionine:precorrin-1 C-methyltransferase, EC 2.1.1.107
   S-Adenosyl-L-methionine + Precorrin 1 ⇌ S-Adenosyl-homocysteine + Precorrin 2  (cytosol)
   Genes: CP136423_1_1419

5. S-adenosyl-L-methionine:cobalt-precorrin-5B (C1)-methyltransferase, EC 2.1.1.195
   S-Adenosyl-L-methionine + Cobalt-precorrin 5B ⇌ S-Adenosyl-homocysteine + Cobalt-precorrin 6  (cytosol)
   Genes: CP136423_1_1400

6. Cobaltochelatase, EC 4.99.1.3
   Precorrin 2 + Co2+ → 3 H+ + Cobalt-precorrin 2  (cytosol)
   Genes: CP136423_1_1411

7. cobyrinate:L-glutamine amido-ligase (ADP-forming), EC 6.3.5.11
   2 H2O + 2 ATP + 2 L-Glutamine + Cobyrinate → 2 Phosphate + 2 H+ + 2 ADP + 2 L-Glutamate + Cob(II)yrinate diamide  (cytosol)
   Genes: CP136423_1_1406

Genes: CP136423_1_1419, CP136423_1_1411, CP136423_1_1406, CP136423_1_1400